# Cardiolipin Biosynthesis CL(11:0/15:0/15:0/a-21:0) (PW186017)

Organism: Homo sapiens
Category: Metabolic

## Description
Cardiolipin (CL) is an important component of the inner mitochondrial membrane where it constitutes about 20% of the total lipid composition. It is essential for the optimal function of numerous enzymes that are involved in mitochondrial energy metabolism (Wikipedia). Cardiolipin biosynthesis occurs mainly in the mitochondria, but there also exists an alternative synthesis route for CDP-diacylglycerol that takes place in the endoplasmic reticulum. This second route may supplement this pathway. All membrane-localized enzymes are coloured dark green in the image. First, dihydroxyacetone phosphate (or glycerone phosphate) from glycolysis is used by the cytosolic enzyme glycerol-3-phosphate dehydrogenase [NAD(+)] to synthesize sn-glycerol 3-phosphate. Second, the mitochondrial outer membrane enzyme glycerol-3-phosphate acyltransferase esterifies an acyl-group to the sn-1 position of sn-glycerol 3-phosphate to form 1-acyl-sn-glycerol 3-phosphate (lysophosphatidic acid or LPA). Third, the enzyme 1-acyl-sn-glycerol-3-phosphate acyltransferase converts LPA into phosphatidic acid (PA or 1,2-diacyl-sn-glycerol 3-phosphate) by esterifying an acyl-group to the sn-2 position of the glycerol backbone. PA is then transferred to the inner mitochondrial membrane to continue cardiolipin synthesis. Fourth, magnesium-dependent phosphatidate cytidylyltransferase catalyzes the conversion of PA into CDP-diacylglycerol. Fifth, CDP-diacylglycerol--glycerol-3-phosphate 3-phosphatidyltransferase synthesizes phosphatidylglycerophosphate (PGP). Sixth, phosphatidylglycerophosphatase and protein-tyrosine phosphatase dephosphorylates PGP to form phosphatidylglycerol (PG). Last, cardiolipin synthase catalyzes the synthesis of cardiolipin by transferring a phosphatidyl group from a second CDP-diacylglycerol to PG. It requires a divalent metal cation cofactor.

## Reactions among these elements
1. Dihydroxyacetone phosphate + NADH => Glycerol 3-phosphate + NAD; enzyme: Glycerol-3-phosphate dehydrogenase [NAD(+)], cytoplasmic (GPD1)

## Proteins
Glycerol-3-phosphate dehydrogenase [NAD(+)], cytoplasmic (GPD1, P21695); 1-Acyl-sn-glycerol-3-phosphate acyltransferase epsilon (AGPAT5, Q9NUQ2); Phosphatidate cytidylyltransferase 2 (CDS2, O95674); CDP-diacylglycerol--glycerol-3-phosphate 3-phosphatidyltransferase, mitochondrial (PGS1, Q32NB8); Phosphatidylglycerophosphatase and protein-tyrosine phosphatase 1 (PTPMT1, Q8WUK0); Cardiolipin synthase (CRLS1, Q9UJA2); Glycerol-3-phosphate acyltransferase

## Genes in the diagram
GPAM

## Metabolites
Coenzyme A; Cytidine monophosphate; Cytidine triphosphate; Dihydroxyacetone phosphate; Glycerol 3-phosphate; Hydrogen Ion; NAD; NADH; Pentadecanoyl-CoA; PG(16:0/16:0); Phosphate; Pyrophosphate; Undecanoyl-CoA; Water

## References
PMID 16678169, PMID 21173190, PMID 22409430, PMID 18238778, PMID 16460752